Pentose phosphate pathway in Salmonella enterica subsp enterica serovar Montevideo str SARB31
Subsystem of AGORA2 Salmonella enterica subsp enterica serovar Montevideo str SARB31, a genome-scale metabolic model of Salmonella enterica subsp enterica serovar Montevideo str SARB31, version 2.01. It holds 32 reactions and 47 genes.

reaction | equation | compartment | EC | gene rule | PMID
5DGLCNR: 5-dehydro-D-gluconate reductase | 5-Dehydro-D-gluconate + H+ + NADPH <=> D-gluconate + NADP+ | cytosol | 1.1.1.69 | SEEM031_RS31635 or WP_000998680.1 | -
G15LACH: D-Glucono-1,5-lactone lactonohydrolase | Gluconolactone + H2O <=> D-gluconate + H+ | cytosol | 3.1.1.17 | WP_000210991.1 | -
GLCND: Gluconate dehydratase | D-gluconate => 2-Dehydro-3-deoxy-D-gluconate + H2O | cytosol | 4.2.1.39 | WP_001273725.1 | -
GNK: gluconokinase | ATP + D-gluconate => 6-Phospho-D-gluconate + ADP + H+ | cytosol | 2.7.1.12 | (SEEM031_RS30340 or WP_000108342.1 or SEEM031_RS31625) or (SEEM031_RS30340 or SEEM031_RS31625 or WP_000108342.1) | -
EDD: 6-phosphogluconate dehydratase | 6-Phospho-D-gluconate => 2-Dehydro-3-deoxy-D-gluconate 6-phosphate + H2O | cytosol | 4.2.1.12 | 749952.3.501_2.peg | -
EDA: 2-dehydro-3-deoxy-phosphogluconate aldolase | 2-Dehydro-3-deoxy-D-gluconate 6-phosphate => Glyceraldehyde 3-phosphate + Pyruvate | cytosol | 4.1.2.14 | - | -
TALA: Transaldolase | Glyceraldehyde 3-phosphate + Sedoheptulose 7-phosphate <=> D-Erythrose 4-phosphate + D-Fructose 6-phosphate | cytosol | 2.2.1.2 | 749952.3.1121_41.peg or 749952.3.1598_41.peg or 749952.3.2079_41.peg | -
FBA3: Sedoheptulose 1,7-bisphosphate D-glyceraldehyde-3-phosphate-lyase | Sedoheptulose 1,7-bisphosphate <=> Dihydroxyacetone phosphate + D-Erythrose 4-phosphate | cytosol | 4.1.2.13 | SEEM031_RS24215 or SEEM031_RS37980 | -
TKT2: Transketolase | D-Erythrose 4-phosphate + D-xylulose 5-phosphate(2-) <=> D-Fructose 6-phosphate + Glyceraldehyde 3-phosphate | cytosol | 2.2.1.1 | 749952.3.123_42.peg or 749952.3.2078_42.peg or 749952.3.2214_44.peg or 749952.3.2215_43.peg | -
TDPGAT: D-xylulose-5-phosphate:thiamin diphosphate glycolaldehydetransferase | H+ + Thiamine diphosphate + D-xylulose 5-phosphate(2-) <=> alpha,beta-Dihydroxyethyl-ThDP + Glyceraldehyde 3-phosphate | cytosol | - | WP_000006786.1 | -
TKT1: Transketolase | alpha-D-Ribose 5-phosphate + D-xylulose 5-phosphate(2-) <=> Glyceraldehyde 3-phosphate + Sedoheptulose 7-phosphate | cytosol | 2.2.1.1 | 749952.3.123_42.peg or 749952.3.2078_42.peg or 749952.3.2214_44.peg or 749952.3.2215_43.peg | -
PFK_3: ATPSedoheptulose 7-phosphate 1-phosphotransferase | ATP + Sedoheptulose 7-phosphate => ADP + H+ + Sedoheptulose 1,7-bisphosphate | cytosol | 2.7.1.11 | SEEM031_RS29010 | -
GND: Phosphogluconate Dehydrogenase | 6-Phospho-D-gluconate + NADP+ => CO2 + NADPH + D-ribulose 5-phosphate(2-) | cytosol | 1.1.1.351, 1.1.1.44 | 749952.3.628_18.peg | -
RPE: Ribulose 5-Phosphate 3-Epimerase | D-ribulose 5-phosphate(2-) <=> D-xylulose 5-phosphate(2-) | cytosol | 5.1.3.1 | SEEM031_RS30080 or SEEM031_RS28925 or WP_000816283.1 | -
RPI: Ribose-5-Phosphate Isomerase | alpha-D-Ribose 5-phosphate <=> D-ribulose 5-phosphate(2-) | cytosol | 5.3.1.6 | - | -
DRBK: Deoxyribokinase | ATP + 2-deoxy-D-ribose => 2-deoxy-D-ribose 5-phosphate(2-) + ADP + H+ | cytosol | 2.7.1.15 | WP_000350272.1 or WP_001528888.1 or SEEM031_RS38890 or SEEM031_RS38985 or WP_000844725.1 | -
DRPA: Deoxyribose-Phosphate Aldolase | 2-deoxy-D-ribose 5-phosphate(2-) => Acetaldehyde + Glyceraldehyde 3-phosphate | cytosol | 4.1.2.4 | - | -
r0570: 2-Deoxy-D-Ribose 1-Phosphate 1, 5-Phosphomutase Ec:5.4.2.7 | 2-Deoxy-D-ribose 1-phosphate <=> 2-deoxy-D-ribose 5-phosphate(2-) | cytosol | 5.4.2.7 | (SEEM031_RS31200 or WP_000816452.1) or SEEM031_RS32255 | -
G6PDH2: glucose 6-phosphate dehydrogenase | D-Glucose 6-phosphate + NADP+ => 6-phospho-D-glucono-1,5-lactone + H+ + NADPH | cytosol | - | SEEM031_RS25835 or (WP_000301711.1 or WP_000240837.1) | -
PGL: 6-Phosphogluconolactonase | 6-phospho-D-glucono-1,5-lactone + H2O => 6-Phospho-D-gluconate + H+ | cytosol | 3.1.1.31 | 749952.3.716_32.peg | -
GLCDepp: Glucose dehydrogenase (ubiquinone-8 as acceptor), periplasmatic | D-glucose [periplasm] + H2O [periplasm] + Ubiquinone-8 [cytosol] => D-gluconate [periplasm] + H+ [periplasm] + Ubiquinol-8 [cytosol] | several | - | - | -
GNOXmq: beta-D-Glucose:quinone 1-oxoreductase (menaquinone) | beta D-glucose + Menaquinone 8 <=> Gluconolactone + Menaquinol 8 | cytosol | - | 749952.3.795_17.peg | -
GNOXuqi: beta-D-Glucose:quinone 1-oxoreductase (ubiquinone), irreversible | beta D-glucose + Ubiquinone-8 => Gluconolactone + Ubiquinol-8 | cytosol | - | 749952.3.795_17.peg | -
HMR_9800: ATP:Sedoheptulose 1-Phosphotransferase | Sedoheptulose + ATP <=> Sedoheptulose 1-phosphate + ADP + H+ | cytosol | 2.7.1.3 | SEEM031_RS44950 | -
IDOND: L-idonate 5-dehydrogenase | 5-Dehydro-D-gluconate + H+ + NADH <=> L-Idonate + NAD+ | cytosol | 1.1.1.264 | (WP_000453354.1 or SEEM031_RS31630) or (SEEM031_RS31630 or WP_000453354.1) | -
IDOND2: L-indonate 5-dehydrogenase (NADP) | 5-Dehydro-D-gluconate + H+ + NADPH => L-Idonate + NADP+ | cytosol | 1.1.1.264 | (SEEM031_RS31630 or WP_000453354.1) or (WP_000453354.1 or SEEM031_RS31630) | -
PPM: Phosphopentomutase | alpha-D-Ribose 1-phosphate <=> alpha-D-Ribose 5-phosphate | cytosol | 5.4.2.-, 5.4.2.2, 5.4.2.7 | (SEEM031_RS31200 or WP_000816452.1) or SEEM031_RS32255 | -
PRPPS: Phosphoribosylpyrophosphate Synthetase | ATP + alpha-D-Ribose 5-phosphate <=> AMP + H+ + 5-Phospho-alpha-D-ribose 1-diphosphate | cytosol | 2.7.6.1 | (WP_001518537.1 or SEEM031_RS25320) or WP_000226841.1 | -
RBK: Ribokinase | ATP + D-ribose => ADP + H+ + alpha-D-Ribose 5-phosphate | cytosol | 2.7.1.15 | SEEM031_RS38985 or WP_000844725.1 or WP_000350272.1 or SEEM031_RS38890 or WP_001528888.1 | -
RBK_D: D-Ribulokinase | ATP + D-ribulose => ADP + H+ + D-ribulose 5-phosphate(2-) | cytosol | 2.7.1.47 | (WP_000951809.1 or SEEM031_RS39575) or (SEEM031_RS38010 or WP_001182171.1) | -
RBK_L1: L-ribulokinase (L-ribulose) | ATP + L-Ribulose => ADP + H+ + L-Ribulose 5-phosphate | cytosol | 2.7.1.16 | WP_000951809.1 or SEEM031_RS39575 | -
XYLK: Xylulokinase | ATP + D-xylulose => ADP + H+ + D-xylulose 5-phosphate(2-) | cytosol | 2.7.1.17 | SEEM031_RS25190 | -